# Nitrogen cycle - Pseudomonas sp. StFLB209
KEGG pathway pses01310
Organism: Pseudomonas sp. StFLB209 (Prokaryotes > Bacteria > other Gammaproteobacteria > Pseudomonas)
Projected from a reference pathway through KEGG orthologs, so not all of it need apply to this organism.
Class: Pathway map

[Dissimilatory nitrate reduction, nitrate => ammonia (module M00530, complete in this genome)]
Step 1: Nitrate => Nitrite. Nitrite + Acceptor + H2O <=> Nitrate + Reduced acceptor (R00798, EC 1.7.99.-). Catalysed by nitrate reductase / nitrite oxidoreductase, alpha subunit: PSCI_4163; nitrate reductase / nitrite oxidoreductase, beta subunit: PSCI_4162; assimilatory nitrate reductase catalytic subunit: PSCI_3873; nitrate reductase gamma subunit: PSCI_4160. Alternatively: Nitrate + Hydroquinone <=> Nitrite + Quinone + H2O (R09497, EC 1.7.5.1). Catalysed by nitrate reductase / nitrite oxidoreductase, alpha subunit: PSCI_4163; nitrate reductase / nitrite oxidoreductase, beta subunit: PSCI_4162; nitrate reductase gamma subunit: PSCI_4160.
Step 2: Nitrite => Ammonia. Ammonia + 3 NAD+ + 2 H2O <=> Nitrite + 3 NADH + 3 H+ (R00787, EC 1.7.1.15). Catalysed by nitrite reductase (NADH) large subunit: PSCI_3874, PSCI_5132; nitrite reductase (NADH) small subunit: PSCI_5133.

[Modules complete in this genome]
* Dissimilatory nitrate reduction, nitrate => ammonia (M00530)
